A KEGG organism pathway
Organism: Neisseria animalis (Prokaryotes > Bacteria > Betaproteobacteria > Neisseria)
The steps and any description are KEGG's general ones. This genome's genes are matched to them by orthology.

Reactions
* 2-Hydroxymuconate <=> gamma-Oxalocrotonate (R03966, EC 5.3.2.6). Catalysed by 4-oxalocrotonate tautomerase: D0T90_08155.
* 2-Hydroxy-5-methyl-cis,cis-muconate <=> 2-Oxo-5-methyl-cis-muconate (R05389, EC 5.3.2.6). Catalysed by 4-oxalocrotonate tautomerase: D0T90_08155.
* 2-Hydroxy-5-carboxymethylmuconate semialdehyde => 5-Carboxymethyl-2-hydroxymuconate. 2-Hydroxy-5-carboxymethylmuconate semialdehyde + NAD+ + H2O <=> 5-Carboxymethyl-2-hydroxymuconate + NADH + H+ (R04418, EC 1.1.1.312). Catalysed by 2-hydroxy-4-carboxymuconate semialdehyde hemiacetal dehydrogenase: D0T90_09300.
* 5-Carboxymethyl-2-hydroxymuconate <=> 5-Carboxy-2-oxohept-3-enedioate (R04379, EC 5.3.3.10). Catalysed by 5-carboxymethyl-2-hydroxymuconate isomerase: D0T90_01660.
* 4-Hydroxybenzoate => 3,4-Dihydroxybenzoate. 4-Hydroxybenzoate + Oxygen + NADPH + H+ <=> 3,4-Dihydroxybenzoate + NADP+ + H2O (R01298, EC 1.14.13.2). Catalysed by p-hydroxybenzoate 3-monooxygenase: pobA (D0T90_09320).
* 2-Hydroxy-5-carboxymethylmuconate semialdehyde => 5-Carboxymethyl-2-hydroxymuconate. 2-Hydroxy-5-carboxymethylmuconate semialdehyde + NADP+ + H2O <=> 5-Carboxymethyl-2-hydroxymuconate + NADPH + H+ (R04419, EC 1.1.1.312). Catalysed by 2-hydroxy-4-carboxymuconate semialdehyde hemiacetal dehydrogenase: D0T90_09300.
* Phenol => 4-Hydroxybenzoate. 4-Hydroxybenzoate <=> Phenol + CO2 (R01238, EC 4.1.1.61). Catalysed by flavin prenyltransferase: D0T90_04175.
* 4-Hydroxyphenylacetate => 3,4-Dihydroxyphenylacetate. 4-Hydroxyphenylacetate + Oxygen + NADH + H+ <=> 3,4-Dihydroxyphenylacetate + NAD+ + H2O (R02698, EC 1.14.14.9). Catalysed by flavin reductase (NADH): hpaC (D0T90_04115).
* 1-Hydroxymethylnaphthalene => 1-Naphthaldehyde. 1-Hydroxymethylnaphthalene + NAD+ <=> 1-Naphthaldehyde + NADH + H+ (R06917, EC 1.1.1.1). Catalysed by S-(hydroxymethyl)glutathione dehydrogenase / alcohol dehydrogenase: D0T90_00265; alcohol dehydrogenase, propanol-preferring: adhP (D0T90_07365).
* (2-Naphthyl)methanol => 2-Naphthaldehyde. (2-Naphthyl)methanol + NAD+ <=> 2-Naphthaldehyde + NADH + H+ (R06927, EC 1.1.1.1). Catalysed by S-(hydroxymethyl)glutathione dehydrogenase / alcohol dehydrogenase: D0T90_00265; alcohol dehydrogenase, propanol-preferring: adhP.

The pathway described above: Degradation of aromatic compounds - Neisseria animalis
KEGG pathway naq01220
Class: Pathway map
